Glycerophospholipid metabolism in an organism or community that the file does not name
Subsystem of iNovo_base_2022 (GLBRC/iNovo), a genome-scale metabolic model of an organism or community that the file does not name. It holds 19 reactions and 10 genes.
The model file names no subsystems; reactions are grouped by the subsystem or pathway that their identifiers have in BiGG, VMH, KEGG or MetaCyc, so a group may be only a fragment of its pathway.

1. CTP:phosphatidate cytidyltransferase
   CTP + 1,2-Diacyl-sn-glycerol 3-phosphate; -> Diphosphate + CDP-diacylglycerol  (cytosol)
   Genes: SARO_RS06890

2. CDP-diacylglycerol:sn-glycerol-3-phosphate 3-phosphatidyltransferase
   CDP-diacylglycerol + sn-Glycerol 3-phosphate -> CMP + Phosphatidylglycerophosphate  (cytosol)
   Genes: SARO_RS06680

3. Phosphatidylglycerophosphate phosphohydrolase
   Phosphatidylglycerophosphate + H2O -> Phosphatidylglycerol + Orthophosphate  (cytosol)
   Genes: not_added

4. Phosphatidylglycerol cholinephosphohydrolase
   Phosphatidylglycerol + H2O -> 1,2-Diacyl-sn-glycerol + sn-Glycerol 3-phosphate  (cytosol)
   Genes: SARO_RS07775

5. sn-Glycerol-3-phosphate:NAD+ 2-oxidoreductase
   sn-Glycerol 3-phosphate + NAD+ <-> Glycerone phosphate + NADH + H+  (cytosol)
   Genes: SARO_RS14125 or SARO_RS00425 or SARO_RS12290

6. Phosphatidylcholine cholinephosphohydrolase
   Phosphatidylcholine + H2O + H+ <-> 1,2-Diacyl-sn-glycerol + Choline phosphate  (cytosol)
   Genes: SARO_RS07775

7. CTP choline-phosphate cytidylyltransferase
   CTP + Choline phosphate -> H+ + Diphosphate + CDP-choline  (cytosol)
   Genes: not_added

8. CDP-choline 1,2-diacyl-sn-glycerol cholinephosphotransferase
   CDP-choline + 1,2-Diacyl-sn-glycerol -> CMP + Phosphatidylcholine  (cytosol)
   Genes: not_added

9. CDP-diacylglycerol:phosphatidylglycerol 3-phosphatidyltransferase
   Phosphatidylglycerol + CDP-diacylglycerol -> Cardiolipin + CMP  (cytosol)
   Genes: SARO_RS06680 or SARO_RS15580

10. Phosphatidyl-L-serine carboxy-lyase
   Phosphatidylserine -> Phosphatidylethanolamine + CO2  (cytosol)
   Genes: SARO_RS06850

11. Phosphatidylethanolamine ethanolaminephosphohydrolase
   Phosphatidylethanolamine + H2O -> 1,2-Diacyl-sn-glycerol + Ethanolamine phosphate  (cytosol)
   Genes: SARO_RS07775

12. ATP ethanolamine O-phosphotransferase
   ATP + ethanolamine <-> ADP + Ethanolamine phosphate  (cytosol)
   Genes: not_added

13. S-Adenosyl-L-methionine ethanolamine-phosphate N-methyltransferase
   S-Adenosyl-L-methionine + Ethanolamine phosphate -> S-Adenosyl-L-homocysteine + N-Methylethanolamine phosphate  (cytosol)
   Genes: not_added

14. S-Adenosyl-L-methionine methylethanolamine phosphate N-methyltransferase
   S-Adenosyl-L-methionine + N-Methylethanolamine phosphate -> S-Adenosyl-L-homocysteine + Phosphodimethylethanolamine  (cytosol)
   Genes: not_added

15. S-Adenosyl-L-methionine phosphodimethylethanolamine N-methyltransferase
   S-Adenosyl-L-methionine + Phosphodimethylethanolamine + H+ -> S-Adenosyl-L-homocysteine + Choline phosphate  (cytosol)
   Genes: not_added

16. phosphatidylethanolamine 2-acylhydrolase
   Phosphatidylethanolamine + H2O -> 1-Acyl-sn-glycero-3-phosphoethanolamine + Generic fatty acid  (cytosol)
   Genes: not_added

17. 1-Acyl-sn-glycero-3-phosphoethanolamine aldehydohydrolase
   1-Acyl-sn-glycero-3-phosphoethanolamine + H2O -> sn-Glycero-3-phosphoethanolamine + Generic fatty acid  (cytosol)
   Genes: SARO_RS05400

18. sn-Glycero-3-phosphoethanolamine glycerophosphohydrolase
   sn-Glycero-3-phosphoethanolamine + H2O -> ethanolamine + sn-Glycerol 3-phosphate  (cytosol)
   Genes: not_added

19. phosphatidylethanolamine 1-acylhydrolase
   Phosphatidylethanolamine + H2O -> 2-Acyl-sn-glycero-3-phosphoethanolamine + Generic fatty acid  (cytosol)
   Genes: not_added

Genes: SARO_RS14125, SARO_RS00425, SARO_RS12290, SARO_RS07775, not_added, SARO_RS06890, SARO_RS06680, SARO_RS15580, SARO_RS06850, SARO_RS05400